A KEGG organism pathway
Organism: Balaenoptera musculus (blue whale) (Eukaryotes > Animals > Mammals > Artiodactyla) (part 3 of 15)
The steps and any description are KEGG's general ones. This genome's genes are matched to them by orthology.

Reaction sequence 13:
3. [Dihydrolipoyllysine-residue (2-methylpropanoyl)transferase] S-(3-methylbutanoyl)dihydrolipoyllysine <=> 3-Methylbutanoyl-CoA + Enzyme N6-(dihydrolipoyl)lysine. 3-Methylbutanoyl-CoA + Enzyme N6-(dihydrolipoyl)lysine <=> CoA + [Dihydrolipoyllysine-residue (2-methylpropanoyl)transferase] S-(3-methylbutanoyl)dihydrolipoyllysine (R04097, EC 2.3.1.168). Catalysed by 2-oxoisovalerate dehydrogenase E2 component (dihydrolipoyl transacylase): DBT (118905826).
4. Enzyme N6-(dihydrolipoyl)lysine <=> Enzyme N6-(lipoyl)lysine. Reaction R07618 (118898130, DLD), as in step 6 of reaction sequence 6.
5. From the product of step 3: 3-Methylbutanoyl-CoA <=> 3-Methylcrotonyl-CoA. 3-Methylbutanoyl-CoA + FAD <=> 3-Methylcrotonyl-CoA + FADH2 (R04095, EC 1.3.8.4, 1.3.8.7). Catalysed by acyl-CoA dehydrogenase: ACADM; isovaleryl-CoA dehydrogenase: IVD (118890084).
6. 3-Methylcrotonyl-CoA <=> 3-Methylglutaconyl-CoA. ATP + 3-Methylcrotonyl-CoA + HCO3- <=> ADP + Orthophosphate + 3-Methylglutaconyl-CoA (R04138, EC 6.4.1.4). Catalysed by 3-methylcrotonyl-CoA carboxylase alpha subunit: MCCC1 (118894619); 3-methylcrotonyl-CoA carboxylase beta subunit: MCCC2 (118892738).
7. 3-Methylglutaconyl-CoA <=> (S)-3-Hydroxy-3-methylglutaryl-CoA. (S)-3-Hydroxy-3-methylglutaryl-CoA <=> 3-Methylglutaconyl-CoA + H2O (R02085, EC 4.2.1.18). Catalysed by methylglutaconyl-CoA hydratase: AUH (118896786).
8. (S)-3-Hydroxy-3-methylglutaryl-CoA <=> Acetoacetate. (S)-3-Hydroxy-3-methylglutaryl-CoA <=> Acetyl-CoA + Acetoacetate (R01360, EC 4.1.3.4). Catalysed by hydroxymethylglutaryl-CoA lyase: HMGCL (118880352), HMGCLL1 (118903047).

Reaction sequence 14:
1. Oxaloacetate <=> Phosphoenolpyruvate. GTP + Oxaloacetate <=> GDP + Phosphoenolpyruvate + CO2 (R00431, EC 4.1.1.32). Catalysed by phosphoenolpyruvate carboxykinase (GTP): PCK1 (118881863), PCK2 (118890676). Alternatively: ITP + Oxaloacetate <=> IDP + Phosphoenolpyruvate + CO2 (R00726, EC 4.1.1.32). Catalysed by phosphoenolpyruvate carboxykinase (GTP): PCK1, PCK2.
2. Phosphoenolpyruvate <=> 2-Phospho-D-glycerate. Reaction R00658 (ENO3, ENO1, ENO2, ENO4), as in step 9 of reaction sequence 8.
3. 2-Phospho-D-glycerate <=> 3-Phospho-D-glycerate. Reaction R01518 (PGAM1, PGAM2, 118891256, BPGM), as in step 8 of reaction sequence 8.
4. 3-Phospho-D-glycerate <=> 3-Phospho-D-glyceroyl phosphate. Reaction R01512 (PGK1, PGK2), as in step 7 of reaction sequence 8.
5. 3-Phospho-D-glyceroyl phosphate <=> D-Glyceraldehyde 3-phosphate. Reaction R01061 (GAPDH, 118903497, GAPDHS), as in step 6 of reaction sequence 8.
6. D-Glyceraldehyde 3-phosphate <=> Glycerone phosphate. Reaction R01015 (TPI1), as in step 5 of reaction sequence 8.
7. Glycerone phosphate + D-Glyceraldehyde 3-phosphate <=> D-Fructose 1,6-bisphosphate. Reaction R01068 (ALDOA, ALDOC, ALDOB), as in step 4 of reaction sequence 8.
8. D-Fructose 1,6-bisphosphate <=> D-Fructose 6-phosphate. D-Fructose 1,6-bisphosphate + H2O <=> D-Fructose 6-phosphate + Orthophosphate (R00762, EC 3.1.3.11). Catalysed by fructose-1,6-bisphosphatase I: FBP1 (118896768), FBP2 (118897362).

Reaction sequence 15:
1. (GlcNAc)3 (Man)5 (Asn)1 <=> (GlcNAc)3 (Man)3 (Asn)1. G00013 + 2 H2O <=> G00014 + 2 alpha-D-Mannose (R05984, EC 3.2.1.114). Catalysed by alpha-mannosidase II: MAN2A2 (118890210), MAN2A1 (118892852).
2. (GlcNAc)3 (Man)3 (Asn)1 <=> (GlcNAc)4 (Man)3 (Asn)1. UDP-N-acetyl-D-glucosamine + G00014 <=> UDP + G00015 (R05985, EC 2.4.1.143). Catalysed by alpha-1,6-mannosyl-glycoprotein beta-1,2-N-acetylglucosaminyltransferase: MGAT2 (118889990).
3. (GlcNAc)4 (Man)3 (Asn)1 <=> (GlcNAc)5 (Man)3 (Asn)1. UDP-N-acetyl-D-glucosamine + G00015 <=> UDP + G00019 (R05986, EC 2.4.1.144). Catalysed by beta-1,4-mannosyl-glycoprotein beta-1,4-N-acetylglucosaminyltransferase: MGAT3 (118902848).
4. From the product of step 2: (GlcNAc)4 (Man)3 (Asn)1 <=> (GlcNAc)5 (Man)3 (Asn)1. UDP-N-acetyl-D-glucosamine + G00015 <=> UDP + G00020 (R05987, EC 2.4.1.145). Catalysed by alpha-1,3-mannosylglycoprotein beta-1,4-N-acetylglucosaminyltransferase A/B: MGAT4B (118892931), MGAT4D (118895465), MGAT4A (118905956).
5. (GlcNAc)5 (Man)3 (Asn)1 <=> (GlcNAc)6 (Man)3 (Asn)1. UDP-N-acetyl-D-glucosamine + G00020 <=> UDP + G00021 (R05991, EC 2.4.1.155). Catalysed by alpha-1,3(6)-mannosylglycoprotein beta-1,6-N-acetyl-glucosaminyltransferase: MGAT5 (118898461); mannosyl alpha-1,6-glycoprotein beta-1,6-N-acetyl-glucosaminyltransferase, isozyme B: MGAT5B (118886831).
6. (GlcNAc)6 (Man)3 (Asn)1 <=> (GlcNAc)7 (Man)3 (Asn)1. UDP-N-acetyl-D-glucosamine + G00021 <=> UDP + G00022 (R05992, EC 2.4.1.201). Catalysed by alpha-1,3-mannosylglycoprotein beta-1,4-N-acetylglucosaminyltransferase C: MGAT4C (118902389).
7. From the product of step 2: (GlcNAc)4 (Man)3 (Asn)1 <=> Core fucose. GDP-L-fucose + G00015 <=> GDP + Core fucose (R05988, EC 2.4.1.68). Catalysed by glycoprotein 6-alpha-L-fucosyltransferase: FUT8 (118890811).
8. Core fucose <=> (Gal)2 (GlcNAc)4 (LFuc)1 (Man)3 (Asn)1. 2 UDP-D-galactose + Core fucose <=> 2 UDP + G00017 (R05989, EC 2.4.1.38). Catalysed by beta-1,4-galactosyltransferase 1: B4GALT1 (118896729); beta-1,4-galactosyltransferase 2: B4GALT2 (118883450); beta-1,4-galactosyltransferase 3: B4GALT3 (118884180), 118885136.
9. (Gal)2 (GlcNAc)4 (LFuc)1 (Man)3 (Asn)1 <=> DS 3. 2 CMP-N-acetylneuraminate + G00017 <=> 2 CMP + DS 3 (R05990, EC 2.4.3.1). Catalysed by beta-galactoside alpha-2,6-sialyltransferase (sialyltransferase 1): ST6GAL1 (118894403).

Reaction sequence 16:
1. AMP <=> IMP. AMP + H2O <=> IMP + Ammonia (R00181, EC 3.5.4.6). Catalysed by AMP deaminase: AMPD1 (118893665), AMPD3 (118899106), AMPD2 (118904382).
2. IMP <=> Inosine. IMP + H2O <=> Inosine + Orthophosphate (R01126, EC 3.1.3.5). Catalysed by 5'-nucleotidase: NT5C1A (118880249), NT5C2 (118882444), NT5C (118886409), NT5M (118887294), 118906294; 5'-nucleotidase: NT5E (118904896).
3. From the substrate of step 1: AMP <=> Adenosine. AMP + H2O <=> Adenosine + Orthophosphate (R00183, EC 3.1.3.5). Catalysed by 5'-nucleotidase: NT5C1A, NT5C2, NT5C, NT5M, 118906294; 5'-nucleotidase: NT5E.
4. Adenosine <=> Inosine. Adenosine + H2O <=> Inosine + Ammonia (R01560, EC 3.5.4.4). Catalysed by adenosine deaminase: ADA (118880827); purine-nucleoside/S-methyl-5'-thioadenosine phosphorylase / adenosine deaminase: LACC1; adenosine deaminase CECR1: ADA2 (118902228).
5. Inosine <=> Hypoxanthine. Inosine + Orthophosphate <=> Hypoxanthine + alpha-D-Ribose 1-phosphate (R01863, EC 2.4.2.1). Catalysed by purine-nucleoside phosphorylase: PNP (118891078), 118897043, 118900531; purine-nucleoside/S-methyl-5'-thioadenosine phosphorylase / adenosine deaminase: LACC1.
6. Hypoxanthine <=> Xanthine. Hypoxanthine + NAD+ + H2O <=> Xanthine + NADH + H+ (R01768, EC 1.17.1.4). Catalysed by xanthine dehydrogenase/oxidase: XDH (118906138). Alternatively: Hypoxanthine + Oxygen + H2O <=> Xanthine + Hydrogen peroxide (R01769, EC 1.17.3.2). Catalysed by xanthine dehydrogenase/oxidase: XDH.
7. Xanthine <=> Urate. Xanthine + NAD+ + H2O <=> Urate + NADH + H+ (R02103, EC 1.17.1.4). Catalysed by xanthine dehydrogenase/oxidase: XDH. Alternatively: Xanthine + H2O + Oxygen <=> Urate + Hydrogen peroxide (R02107, EC 1.17.3.2). Catalysed by xanthine dehydrogenase/oxidase: XDH.

Reaction sequence 17:
1. ADP <=> dADP. dADP + Thioredoxin disulfide + H2O <=> Thioredoxin + ADP (R02017, EC 1.17.4.1). Catalysed by ribonucleoside-diphosphate reductase subunit M1: RRM1 (118899367); ribonucleoside-diphosphate reductase subunit M2: RRM2B (118883704), 118897756, RRM2 (118906419).
2. dADP <=> dATP. ATP + dADP <=> ADP + dATP (R01137, EC 2.7.4.6). Catalysed by nucleoside-diphosphate kinase: NME3 (118881167), NME4 (118881967), NME1 (118886977), NME7 (118892856), NME6 (118903189); adenylate/nucleoside-diphosphate kinase: AK9 (118905308).
3. New starting compound: GDP <=> dGDP. dGDP + Thioredoxin disulfide + H2O <=> GDP + Thioredoxin (R02019, EC 1.17.4.1). Catalysed by ribonucleoside-diphosphate reductase subunit M1: RRM1; ribonucleoside-diphosphate reductase subunit M2: RRM2B, 118897756, RRM2.
4. dGDP <=> dGTP. ATP + dGDP <=> ADP + dGTP (R01857, EC 2.7.4.6). Catalysed by nucleoside-diphosphate kinase: NME3, NME4, NME1, NME7, NME6; adenylate/nucleoside-diphosphate kinase: AK9.
5. New starting compound: CDP <=> dCDP. dCDP + Thioredoxin disulfide + H2O <=> Thioredoxin + CDP (R02024, EC 1.17.4.1). Catalysed by ribonucleoside-diphosphate reductase subunit M1: RRM1; ribonucleoside-diphosphate reductase subunit M2: RRM2B, 118897756, RRM2.
6. dCDP <=> dCTP. ATP + dCDP <=> ADP + dCTP (R02326, EC 2.7.4.6). Catalysed by nucleoside-diphosphate kinase: NME3, NME4, NME1, NME7, NME6; adenylate/nucleoside-diphosphate kinase: AK9.
7. New starting compound: UDP <=> dUDP. dUDP + Thioredoxin disulfide + H2O <=> Thioredoxin + UDP (R02018, EC 1.17.4.1). Catalysed by ribonucleoside-diphosphate reductase subunit M1: RRM1; ribonucleoside-diphosphate reductase subunit M2: RRM2B, 118897756, RRM2.
8. dUDP <=> dUTP. ATP + dUDP <=> ADP + dUTP (R02331, EC 2.7.4.6). Catalysed by nucleoside-diphosphate kinase: NME3, NME4, NME1, NME7, NME6; adenylate/nucleoside-diphosphate kinase: AK9.

Reaction sequence 18 (genes listed for only part of it):
1. UDP-glucose <=> UDP-glucuronate. UDP-glucose + H2O + 2 NAD+ <=> UDP-glucuronate + 2 NADH + 2 H+ (R00286, EC 1.1.1.22). Catalysed by UDPglucose 6-dehydrogenase: UGDH (118895407).
2. UDP-glucuronate <=> beta-D-Glucuronoside. UDP-glucuronate + ROH <=> UDP + beta-D-Glucuronoside (R01383, EC 2.4.1.17). Catalysed by glucuronosyltransferase: 118895164, 118895705, 118896066, 118898000, UGT1A1 (118898302).
3. beta-D-Glucuronoside <=> D-Glucuronate. H2O + beta-D-Glucuronoside <=> D-Glucuronate + Alcohol (R01478, EC 3.2.1.31). Catalysed by beta-glucuronidase: GUSB (118880640); klotho: KL (118884437).
4. D-Glucuronate <=> L-Gulonate. L-Gulonate + NADP+ <=> D-Glucuronate + NADPH + H+ (R01481, EC 1.1.1.2). Catalysed by alcohol dehydrogenase (NADP+): AKR1A1 (118896707), 118904298.
5. L-Gulonate <=> 3-Dehydro-L-gulonate. L-Gulonate + NAD+ <=> 3-Dehydro-L-gulonate + NADH + H+ (R02640, EC 1.1.1.45). Catalysed by L-gulonate 3-dehydrogenase: CRYL1 (118884113).
6. 3-Dehydro-L-gulonate <=> L-Xylulose. Reaction R01905. No gene is listed for this step.
7. L-Xylulose <=> Xylitol. Xylitol + NADP+ <=> L-Xylulose + NADPH + H+ (R01904, EC 1.1.1.10). Catalysed by L-xylulose reductase: DCXR (118886110).
8. Xylitol <=> D-Xylulose. Xylitol + NAD+ <=> D-Xylulose + NADH + H+ (R01896, EC 1.1.1.14). Catalysed by L-iditol 2-dehydrogenase: SORD (118891100).
9. D-Xylulose <=> D-Xylulose 5-phosphate. ATP + D-Xylulose <=> ADP + D-Xylulose 5-phosphate (R01639, EC 2.7.1.17). Catalysed by xylulokinase: XYLB (118904455).

Reaction sequence 19 (genes listed for only part of it):
1. Heparan sulfate <=> (GlcA)2 (GlcN)1 (GlcNAc)1 (LIdoA)1 (S)4. Heparan sulfate + H2O <=> Heparan sulfate + G13034 (R07811, EC 3.2.1.166, 3.2.1.-). Catalysed by heparanase: HPSE (118896155); heparanase 2: HPSE2 (118883076).
2. (GlcA)2 (GlcN)1 (GlcNAc)1 (LIdoA)1 (S)4 <=> (GlcA)2 (GlcN)1 (GlcNAc)1 (LIdoA)1 (S)3. G13034 + H2O <=> G13035 + Sulfate (R07812, EC 3.1.6.13). Catalysed by iduronate 2-sulfatase: IDS (118888579).
3. (GlcA)2 (GlcN)1 (GlcNAc)1 (LIdoA)1 (S)3 <=> (GlcA)2 (GlcN)1 (GlcNAc)1 (S)3. G13035 + H2O <=> G13036 + L-Iduronic acid (R07813, EC 3.2.1.76). Catalysed by L-iduronidase: IDUA (118895691).
4. (GlcA)2 (GlcN)1 (GlcNAc)1 (S)3 <=> (GlcA)2 (GlcN)1 (GlcNAc)1 (S)2. G13036 + H2O <=> G13037 + Sulfate (R07814, EC 3.10.1.1). Catalysed by N-sulfoglucosamine sulfohydrolase: SGSH (118886393).
5. (GlcA)2 (GlcN)1 (GlcNAc)1 (S)2 <=> (GlcA)2 (GlcNAc)2 (S)2. Acetyl-CoA + G13037 <=> CoA + G13038 (R07815, EC 2.3.1.78). Catalysed by heparan-alpha-glucosaminide N-acetyltransferase: HGSNAT (118887835).
6. (GlcA)2 (GlcNAc)2 (S)2 <=> (GlcA)2 (GlcNAc)1 (S)2. G13038 + H2O <=> G13039 + N-Acetyl-D-glucosamine (R07816, EC 3.2.1.50). Catalysed by alpha-N-acetylglucosaminidase: NAGLU (118886939).
7. (GlcA)2 (GlcNAc)1 (S)2 <=> (GlcA)2 (GlcNAc)1 (S)1. Reaction R07817. No gene is listed for this step.
8. (GlcA)2 (GlcNAc)1 (S)1 <=> (GlcA)1 (GlcNAc)1 (S)1. G13040 + H2O <=> G09660 + D-Glucuronate (R07818, EC 3.2.1.31). Catalysed by beta-glucuronidase: GUSB.
9. (GlcA)1 (GlcNAc)1 (S)1 <=> (GlcA)1 (GlcNAc)1. G09660 + H2O <=> G02632 + Sulfate (R07819, EC 3.1.6.14). Catalysed by N-acetylglucosamine-6-sulfatase: GNS (118901866).

Reaction sequence 20:
1. (6Z,9Z,12Z,15Z,18Z,21Z)-Tetracosahexaenoyl-CoA => (2E,6Z,9Z,12Z,15Z,18Z,21Z)-Tetracosaheptaenoyl-CoA. (6Z,9Z,12Z,15Z,18Z,21Z)-Tetracosahexaenoyl-CoA + Oxygen <=> (2E,6Z,9Z,12Z,15Z,18Z,21Z)-Tetracosaheptaenoyl-CoA + Hydrogen peroxide (R07934, EC 1.3.3.6). Catalysed by acyl-CoA oxidase: ACOX1, ACOX3.
2. (2E,6Z,9Z,12Z,15Z,18Z,21Z)-Tetracosaheptaenoyl-CoA => (3R,6Z,9Z,12Z,15Z,18Z,21Z)-3-Hydroxytetracosahexaenoyl-CoA. (3R,6Z,9Z,12Z,15Z,18Z,21Z)-3-Hydroxytetracosahexaenoyl-CoA <=> (2E,6Z,9Z,12Z,15Z,18Z,21Z)-Tetracosaheptaenoyl-CoA + H2O (R07935, EC 4.2.1.119). Catalysed by (3R)-3-hydroxyacyl-CoA dehydrogenase / 3a,7a,12a-trihydroxy-5b-cholest-24-enoyl-CoA hydratase / enoyl-CoA hydratase 2: HSD17B4 (118893125).
3. (3R,6Z,9Z,12Z,15Z,18Z,21Z)-3-Hydroxytetracosahexaenoyl-CoA => (6Z,9Z,12Z,15Z,18Z,21Z)-3-Oxotetracosahexaenoyl-CoA. (3R,6Z,9Z,12Z,15Z,18Z,21Z)-3-Hydroxytetracosahexaenoyl-CoA + NAD+ <=> (6Z,9Z,12Z,15Z,18Z,21Z)-3-Oxotetracosahexaenoyl-CoA + NADH + H+ (R07936, EC 1.1.1.-). Catalysed by (3R)-3-hydroxyacyl-CoA dehydrogenase / 3a,7a,12a-trihydroxy-5b-cholest-24-enoyl-CoA hydratase / enoyl-CoA hydratase 2: HSD17B4.
4. (6Z,9Z,12Z,15Z,18Z,21Z)-3-Oxotetracosahexaenoyl-CoA => (4Z,7Z,10Z,13Z,16Z,19Z)-Docosahexaenoyl-CoA. (4Z,7Z,10Z,13Z,16Z,19Z)-Docosahexaenoyl-CoA + Acetyl-CoA <=> CoA + (6Z,9Z,12Z,15Z,18Z,21Z)-3-Oxotetracosahexaenoyl-CoA (R07937, EC 2.3.1.16, 2.3.1.176). Catalysed by acetyl-CoA acyltransferase 1: ACAA1; sterol carrier protein 2: SCP2 (118902379).
5. New starting compound: (6Z,9Z,12Z,15Z,18Z)-Tetracosapentaenoyl-CoA => (2E,6Z,9Z,12Z,15Z,18Z)-Tetracosahexaenoyl-CoA. (6Z,9Z,12Z,15Z,18Z)-Tetracosapentaenoyl-CoA + Oxygen <=> (2E,6Z,9Z,12Z,15Z,18Z)-Tetracosahexaenoyl-CoA + Hydrogen peroxide (R07950, EC 1.3.3.6). Catalysed by acyl-CoA oxidase: ACOX1, ACOX3.
6. (2E,6Z,9Z,12Z,15Z,18Z)-Tetracosahexaenoyl-CoA => (3R,6Z,9Z,12Z,15Z,18Z)-3-Hydroxytetracosapentaenoyl-CoA. (3R,6Z,9Z,12Z,15Z,18Z)-3-Hydroxytetracosapentaenoyl-CoA <=> (2E,6Z,9Z,12Z,15Z,18Z)-Tetracosahexaenoyl-CoA + H2O (R07951, EC 4.2.1.119). Catalysed by (3R)-3-hydroxyacyl-CoA dehydrogenase / 3a,7a,12a-trihydroxy-5b-cholest-24-enoyl-CoA hydratase / enoyl-CoA hydratase 2: HSD17B4.
7. (3R,6Z,9Z,12Z,15Z,18Z)-3-Hydroxytetracosapentaenoyl-CoA => (6Z,9Z,12Z,15Z,18Z)-3-Oxotetracosapentaenoyl-CoA. (3R,6Z,9Z,12Z,15Z,18Z)-3-Hydroxytetracosapentaenoyl-CoA + NAD+ <=> (6Z,9Z,12Z,15Z,18Z)-3-Oxotetracosapentaenoyl-CoA + NADH + H+ (R07952, EC 1.1.1.-). Catalysed by (3R)-3-hydroxyacyl-CoA dehydrogenase / 3a,7a,12a-trihydroxy-5b-cholest-24-enoyl-CoA hydratase / enoyl-CoA hydratase 2: HSD17B4.
8. (6Z,9Z,12Z,15Z,18Z)-3-Oxotetracosapentaenoyl-CoA => (4Z,7Z,10Z,13Z,16Z)-Docosapentaenoyl-CoA. (4Z,7Z,10Z,13Z,16Z)-Docosapentaenoyl-CoA + Acetyl-CoA <=> CoA + (6Z,9Z,12Z,15Z,18Z)-3-Oxotetracosapentaenoyl-CoA (R07953, EC 2.3.1.16, 2.3.1.176). Catalysed by acetyl-CoA acyltransferase 1: ACAA1; sterol carrier protein 2: SCP2.

Reaction sequence 21:
1. Glycine <=> 5-Aminolevulinate. Succinyl-CoA + Glycine <=> 5-Aminolevulinate + CoA + CO2 (R00830, EC 2.3.1.37). Catalysed by 5-aminolevulinate synthase: ALAS2 (118889268), ALAS1 (118903846).
2. 5-Aminolevulinate <=> Porphobilinogen. 2 5-Aminolevulinate <=> Porphobilinogen + 2 H2O (R00036, EC 4.2.1.24). Catalysed by porphobilinogen synthase: ALAD (118897347).
3. Porphobilinogen <=> Hydroxymethylbilane. 4 Porphobilinogen + H2O <=> Hydroxymethylbilane + 4 Ammonia (R00084, EC 2.5.1.61). Catalysed by hydroxymethylbilane synthase: HMBS (118899842), 118905302.
4. Hydroxymethylbilane <=> Uroporphyrinogen III. Hydroxymethylbilane <=> Uroporphyrinogen III + H2O (R03165, EC 4.2.1.75). Catalysed by uroporphyrinogen-III synthase: UROS (118882294), 118902080.
5. Uroporphyrinogen III <=> Coproporphyrinogen III. Uroporphyrinogen III <=> Coproporphyrinogen III + 4 CO2 (R03197, EC 4.1.1.37). Catalysed by uroporphyrinogen decarboxylase: UROD (118886710).
6. Coproporphyrinogen III <=> Protoporphyrinogen IX. Coproporphyrinogen III + Oxygen <=> Protoporphyrinogen IX + 2 CO2 + 2 H2O (R03220, EC 1.3.3.3). Catalysed by coproporphyrinogen III oxidase: CPOX (118894632).
7. Protoporphyrinogen IX <=> Protoporphyrin. Protoporphyrinogen IX + 3 Oxygen <=> Protoporphyrin + 3 Hydrogen peroxide (R03222, EC 1.3.3.4). Catalysed by protoporphyrinogen/coproporphyrinogen III oxidase: PPOX (118885753).
8. Protoporphyrin <=> Heme. Protoporphyrin + Fe2+ <=> Heme + 2 H+ (R00310, EC 4.98.1.1). Catalysed by protoporphyrin/coproporphyrin ferrochelatase: FECH (118880092).

Reaction sequence 22:
1. (25S)-3alpha,7alpha,12alpha-Trihydroxy-5beta-cholestan-26-oyl-CoA <=> (24E)-3alpha,7alpha,12alpha-Trihydroxy-5beta-cholest-24-enoyl-CoA. (25S)-3alpha,7alpha,12alpha-Trihydroxy-5beta-cholestan-26-oyl-CoA + Acceptor <=> (24E)-3alpha,7alpha,12alpha-Trihydroxy-5beta-cholest-24-enoyl-CoA + Reduced acceptor (R08735, EC 1.17.99.3). Catalysed by 3alpha,7alpha,12alpha-trihydroxy-5beta-cholestanoyl-CoA 24-hydroxylase: ACOX2 (118903835).
2. (24E)-3alpha,7alpha,12alpha-Trihydroxy-5beta-cholest-24-enoyl-CoA <=> (24R,25R)-3alpha,7alpha,12alpha,24-Tetrahydroxy-5beta-cholestanoyl-CoA. (24R,25R)-3alpha,7alpha,12alpha,24-Tetrahydroxy-5beta-cholestanoyl-CoA <=> (24E)-3alpha,7alpha,12alpha-Trihydroxy-5beta-cholest-24-enoyl-CoA + H2O (R04813, EC 4.2.1.107). Catalysed by (3R)-3-hydroxyacyl-CoA dehydrogenase / 3a,7a,12a-trihydroxy-5b-cholest-24-enoyl-CoA hydratase / enoyl-CoA hydratase 2: HSD17B4.
3. (24R,25R)-3alpha,7alpha,12alpha,24-Tetrahydroxy-5beta-cholestanoyl-CoA <=> 3alpha,7alpha,12alpha-Trihydroxy-5beta-24-oxocholestanoyl-CoA. (24R,25R)-3alpha,7alpha,12alpha,24-Tetrahydroxy-5beta-cholestanoyl-CoA + NAD+ <=> 3alpha,7alpha,12alpha-Trihydroxy-5beta-24-oxocholestanoyl-CoA + NADH + H+ (R04812, EC 1.1.1.-). Catalysed by (3R)-3-hydroxyacyl-CoA dehydrogenase / 3a,7a,12a-trihydroxy-5b-cholest-24-enoyl-CoA hydratase / enoyl-CoA hydratase 2: HSD17B4.
4. 3alpha,7alpha,12alpha-Trihydroxy-5beta-24-oxocholestanoyl-CoA <=> Choloyl-CoA. Propanoyl-CoA + Choloyl-CoA <=> CoA + 3alpha,7alpha,12alpha-Trihydroxy-5beta-24-oxocholestanoyl-CoA (R03719, EC 2.3.1.176). Catalysed by sterol carrier protein 2: SCP2.
5. New starting compound: (25S)-3alpha,7alpha-Dihydroxy-5beta-cholestanoyl-CoA <=> (24E)-3alpha,7alpha-Dihydroxy-5beta-cholest-24-enoyl-CoA. (25S)-3alpha,7alpha-Dihydroxy-5beta-cholestanoyl-CoA + Acceptor <=> (24E)-3alpha,7alpha-Dihydroxy-5beta-cholest-24-enoyl-CoA + Reduced acceptor (R08740, EC 1.17.99.3). Catalysed by 3alpha,7alpha,12alpha-trihydroxy-5beta-cholestanoyl-CoA 24-hydroxylase: ACOX2.
6. (24E)-3alpha,7alpha-Dihydroxy-5beta-cholest-24-enoyl-CoA <=> (24R,25R)-3alpha,7alpha,24-Trihydroxy-5beta-cholestanoyl-CoA. (24E)-3alpha,7alpha-Dihydroxy-5beta-cholest-24-enoyl-CoA + H2O <=> (24R,25R)-3alpha,7alpha,24-Trihydroxy-5beta-cholestanoyl-CoA (R04809, EC 4.2.1.107). Catalysed by (3R)-3-hydroxyacyl-CoA dehydrogenase / 3a,7a,12a-trihydroxy-5b-cholest-24-enoyl-CoA hydratase / enoyl-CoA hydratase 2: HSD17B4.
7. (24R,25R)-3alpha,7alpha,24-Trihydroxy-5beta-cholestanoyl-CoA <=> 3alpha,7alpha-Dihydroxy-5beta-24-oxocholestanoyl-CoA. (24R,25R)-3alpha,7alpha,24-Trihydroxy-5beta-cholestanoyl-CoA + NAD+ <=> 3alpha,7alpha-Dihydroxy-5beta-24-oxocholestanoyl-CoA + NADH + H+ (R04810, EC 1.1.1.-). Catalysed by (3R)-3-hydroxyacyl-CoA dehydrogenase / 3a,7a,12a-trihydroxy-5b-cholest-24-enoyl-CoA hydratase / enoyl-CoA hydratase 2: HSD17B4.
8. 3alpha,7alpha-Dihydroxy-5beta-24-oxocholestanoyl-CoA <=> Chenodeoxycholoyl-CoA. Propanoyl-CoA + Chenodeoxycholoyl-CoA <=> CoA + 3alpha,7alpha-Dihydroxy-5beta-24-oxocholestanoyl-CoA (R04811, EC 2.3.1.176). Catalysed by sterol carrier protein 2: SCP2.

Reaction sequence 23:
1. L-Tryptophan <=> L-Formylkynurenine. L-Tryptophan + Oxygen <=> L-Formylkynurenine (R00678, EC 1.13.11.11, 1.13.11.52). Catalysed by tryptophan 2,3-dioxygenase: TDO2 (118895428); indoleamine 2,3-dioxygenase: IDO1 (118887739), IDO2 (118887787).
2. L-Formylkynurenine <=> L-Kynurenine. L-Formylkynurenine + H2O <=> Formate + L-Kynurenine (R01959, EC 3.5.1.9). Catalysed by arylformamidase: AFMID (118886129).
3. L-Kynurenine <=> 3-Hydroxy-L-kynurenine. L-Kynurenine + Oxygen + NADPH + H+ <=> 3-Hydroxy-L-kynurenine + NADP+ + H2O (R01960, EC 1.14.13.9). Catalysed by kynurenine 3-monooxygenase: KMO (118897427).
4. 3-Hydroxy-L-kynurenine <=> 3-Hydroxyanthranilate. 3-Hydroxy-L-kynurenine + H2O <=> 3-Hydroxyanthranilate + L-Alanine (R02668, EC 3.7.1.3). Catalysed by kynureninase: KYNU (118898537).
5. 3-Hydroxyanthranilate <=> 2-Amino-3-carboxymuconate semialdehyde. 3-Hydroxyanthranilate + Oxygen <=> 2-Amino-3-carboxymuconate semialdehyde (R02665, EC 1.13.11.6). Catalysed by 3-hydroxyanthranilate 3,4-dioxygenase: HAAO (118906373).
6. 2-Amino-3-carboxymuconate semialdehyde <=> Quinolinate. Quinolinate + H2O <=> 2-Amino-3-carboxymuconate semialdehyde (R04293). Non-enzymatic.
7. Quinolinate <=> Nicotinate D-ribonucleotide. Nicotinate D-ribonucleotide + Diphosphate + CO2 <=> Quinolinate + 5-Phospho-alpha-D-ribose 1-diphosphate (R03348, EC 2.4.2.19). Catalysed by nicotinate-nucleotide pyrophosphorylase (carboxylating): QPRT (118881250).
8. Nicotinate D-ribonucleotide <=> Deamino-NAD+. ATP + Nicotinate D-ribonucleotide <=> Diphosphate + Deamino-NAD+ (R03005, EC 2.7.7.1, 2.7.7.18). Catalysed by nicotinamide mononucleotide adenylyltransferase: NMNAT1 (118886070), NMNAT3 (118893880), NMNAT2 (118894517).
9. Deamino-NAD+ <=> NAD+. ATP + Deamino-NAD+ + L-Glutamine + H2O <=> AMP + Diphosphate + NAD+ + L-Glutamate (R00257, EC 6.3.5.1). Catalysed by NAD+ synthase (glutamine-hydrolysing): NADSYN1 (118899264).

Reaction sequence 24:
1. Pregnenolone <=> 17alpha-Hydroxypregnenolone. Pregnenolone + [Reduced NADPH---hemoprotein reductase] + Oxygen <=> 17alpha-Hydroxypregnenolone + [Oxidized NADPH---hemoprotein reductase] + H2O (R03783, EC 1.14.14.19). Catalysed by steroid 17alpha-monooxygenase / 17alpha-hydroxyprogesterone deacetylase: 118882672.
2. 17alpha-Hydroxypregnenolone <=> 17alpha-Hydroxyprogesterone. 17alpha-Hydroxypregnenolone + NAD+ <=> 17alpha-Hydroxyprogesterone + NADH + H+ (R03327, EC 1.1.1.145, 5.3.3.1). Catalysed by 3beta-hydroxy-Delta5-steroid dehydrogenase / steroid Delta-isomerase: 118884274.
3. 17alpha-Hydroxyprogesterone <=> 5alpha-Pregnan-17alpha-ol-3,20-dione. 5alpha-Pregnan-17alpha-ol-3,20-dione + NADP+ <=> 17alpha-Hydroxyprogesterone + NADPH + H+ (R13215, EC 1.3.1.22). Catalysed by 3-oxo-5-alpha-steroid 4-dehydrogenase 1: SRD5A1 (118892116).
4. 5alpha-Pregnan-17alpha-ol-3,20-dione <=> 5alpha-Pregnane-3alpha,17alpha-diol-20-one. 5alpha-Pregnan-17alpha-ol-3,20-dione + NADH + H+ <=> 5alpha-Pregnane-3alpha,17alpha-diol-20-one + NAD+ (R13216, EC 1.1.1.239). Catalysed by 17beta-estradiol 17-dehydrogenase / all-trans-retinol dehydrogenase (NAD+) / 3alpha(17beta)-hydroxysteroid dehydrogenase (NAD+): 118902700.
5. 5alpha-Pregnane-3alpha,17alpha-diol-20-one <=> Androsterone. 5alpha-Pregnane-3alpha,17alpha-diol-20-one + [Reduced NADPH---hemoprotein reductase] + Oxygen <=> Androsterone + Acetate + [Oxidized NADPH---hemoprotein reductase] + H2O (R13218, EC 1.14.14.32). Catalysed by steroid 17alpha-monooxygenase / 17alpha-hydroxyprogesterone deacetylase: 118882672.
6. Androsterone <=> Androstan-3alpha,17beta-diol. Androstan-3alpha,17beta-diol + NAD+ <=> Androsterone + NADH + H+ (R13039, EC 1.1.1.51). Catalysed by aldo-keto reductase family 1 member C3: 118891073, 118891271. Alternatively: Androsterone + NADPH + H+ <=> Androstan-3alpha,17beta-diol + NADP+ (R13219, EC 1.1.1.51, 1.1.1.64). Catalysed by aldo-keto reductase family 1 member C3: 118891073, 118891271; testosterone 17beta-dehydrogenase (NADP+): HSD17B3 (118897194).
7. Androstan-3alpha,17beta-diol <=> Dihydrotestosterone. Androstan-3alpha,17beta-diol + NAD+ <=> Dihydrotestosterone + NADH + H+ (R04330, EC 1.1.1.239, 1.1.1.-). Catalysed by 17beta-estradiol 17-dehydrogenase / all-trans-retinol dehydrogenase (NAD+) / 3alpha(17beta)-hydroxysteroid dehydrogenase (NAD+): 118902700; 11-cis-retinol dehydrogenase / 3alpha-hydroxysteroid dehydrogenase: RDH5 (118902874); retinol dehydrogenase / 3alpha-hydroxysteroid dehydrogenase: DHRS9 (118898233).

Reaction sequence 25 (genes listed for only part of it):
1. 4-Hydroxybenzoate + all-trans-Polyprenyl diphosphate <=> 4-Hydroxy-3-polyprenylbenzoate. all-trans-Polyprenyl diphosphate + 4-Hydroxybenzoate <=> 4-Hydroxy-3-polyprenylbenzoate + Diphosphate (R05000, EC 2.5.1.39). Catalysed by 4-hydroxybenzoate polyprenyltransferase: COQ2 (118896092).
2. 4-Hydroxy-3-polyprenylbenzoate <=> 3,4-Dihydroxy-5-polyprenylbenzoate. 4-Hydroxy-3-polyprenylbenzoate + 2 Reduced [2Fe-2S] ferredoxin + Oxygen + 2 H+ <=> 3,4-Dihydroxy-5-polyprenylbenzoate + 2 Oxidized [2Fe-2S] ferredoxin + H2O (R08770, EC 1.14.15.45). Catalysed by 4-hydroxy-3-polyprenylbenzoate 5-hydroxylase / 2-methoxy-6-polyprenylphenol 4-hydroxylase: COQ6 (118890300).
3. 3,4-Dihydroxy-5-polyprenylbenzoate <=> 3-Methoxy-4-hydroxy-5-polyprenylbenzoate. 3,4-Dihydroxy-5-polyprenylbenzoate + S-Adenosyl-L-methionine <=> 3-Methoxy-4-hydroxy-5-polyprenylbenzoate + S-Adenosyl-L-homocysteine (R08771, EC 2.1.1.114). Catalysed by polyprenyldihydroxybenzoate methyltransferase / 3-demethylubiquinol 3-O-methyltransferase: COQ3 (118904914).
4. 3-Methoxy-4-hydroxy-5-polyprenylbenzoate <=> 2-Polyprenyl-6-methoxyphenol. 3-Methoxy-4-hydroxy-5-polyprenylbenzoate <=> 2-Polyprenyl-6-methoxyphenol + CO2 (R08772, EC 4.1.1.130). Catalysed by 4-hydroxy-3-methoxy-5-polyprenylbenzoate decarboxylase: COQ4 (118896844).
5. 2-Polyprenyl-6-methoxyphenol <=> 2-Methoxy-6-all-trans-polyprenyl-1,4-benzoquinol. 2-Polyprenyl-6-methoxyphenol + 2 Reduced [2Fe-2S] ferredoxin + Oxygen + 2 H+ <=> 2-Methoxy-6-all-trans-polyprenyl-1,4-benzoquinol + 2 Oxidized [2Fe-2S] ferredoxin + H2O (R13426, EC 1.14.15.46). Catalysed by 4-hydroxy-3-polyprenylbenzoate 5-hydroxylase / 2-methoxy-6-polyprenylphenol 4-hydroxylase: COQ6.
6. 2-Methoxy-6-all-trans-polyprenyl-1,4-benzoquinol <=> 5-Methoxy-2-methyl-3-(all-trans-polyprenyl)benzene-1,4-diol. S-Adenosyl-L-methionine + 2-Methoxy-6-all-trans-polyprenyl-1,4-benzoquinol <=> S-Adenosyl-L-homocysteine + 5-Methoxy-2-methyl-3-(all-trans-polyprenyl)benzene-1,4-diol (R09737, EC 2.1.1.201). Catalysed by 2-methoxy-6-polyprenyl-1,4-benzoquinol methylase: COQ5 (118880305).
7. 5-Methoxy-2-methyl-3-(all-trans-polyprenyl)benzene-1,4-diol => 2-Polyprenyl-3-methyl-6-methoxy-1,4-benzoquinone. Reaction R13456. No gene is listed for this step.
8. 2-Polyprenyl-3-methyl-6-methoxy-1,4-benzoquinone <=> 2-Polyprenyl-3-methyl-5-hydroxy-6-methoxy-1,4-benzoquinone. 2-Polyprenyl-3-methyl-6-methoxy-1,4-benzoquinone + NADH + Oxygen <=> 2-Polyprenyl-3-methyl-5-hydroxy-6-methoxy-1,4-benzoquinone + NAD+ + H2O (R13408, EC 1.14.13.253). Catalysed by 3-demethoxyubiquinone 3-hydroxylase (NADH): COQ7 (118881929).

Name of this pathway: Metabolic pathways - Balaenoptera musculus (blue whale)
KEGG pathway bmus01100
